155615.5 (emmamglass/PATHGENN): genome-scale metabolic model of Fusobacterium nucleatum
File 155615.5.sbml in the GitHub repository emmamglass/PATHGENN.

The model has 811 reactions, 937 metabolites and 570 genes. Metabolites by compartment: cytosol 898, extracellular 39.
The model file names no subsystems; reactions are grouped by the subsystem or pathway that their identifiers have in BiGG, VMH, KEGG or MetaCyc, so a group may be only a fragment of its pathway.

Subsystems (reactions, genes):
- Reactions with no subsystem: 82, 70
- Purine metabolism: 55, 55
- Exchange and demand reactions: 48, 0
- Porphyrin and chlorophyll metabolism: 38, 38
- Transport: 34, 0
- Fatty acid biosynthesis: 33, 13
- Pyrimidine metabolism: 26, 31
- Glycolysis / Gluconeogenesis: 25, 25
- Cysteine and methionine metabolism: 20, 20
- Glycerophospholipid metabolism: 18, 17
- Arginine and proline metabolism: 18, 16
- Lipopolysaccharide biosynthesis: 17, 22
- Amino sugar and nucleotide sugar metabolism: 16, 15
- Ubiquinone and other terpenoid-quinone biosynthesis: 15, 9
- Phenylalanine, tyrosine and tryptophan biosynthesis: 14, 13
- One carbon pool by folate: 14, 11
- Folate biosynthesis: 13, 11
- Alanine, aspartate and glutamate metabolism: 13, 13
- Glycine, serine and threonine metabolism: 11, 10
- Terpenoid backbone biosynthesis: 11, 10
- Nicotinate and nicotinamide metabolism: 11, 12
- Phenylalanine metabolism: 10, 14
- Pentose phosphate pathway: 10, 11
- Riboflavin metabolism: 9, 8
- Histidine metabolism: 8, 8
- Pyruvate metabolism: 8, 11
- Pantothenate and CoA biosynthesis: 8, 6
- Lysine degradation: 7, 7
- Propanoate metabolism: 7, 9
- Valine, leucine and isoleucine degradation: 7, 5
- Galactose metabolism: 7, 5
- Fructose and mannose metabolism: 7, 10
- Biotin metabolism: 7, 9
- Thiamine metabolism: 7, 8
- Fatty Acid Degradation: 7, 7
- Peptidoglycan biosynthesis: 6, 8
- Glycerolipid metabolism: 6, 6
- Selenocompound metabolism: 6, 14
- Streptomycin biosynthesis: 6, 10
- Nitrogen metabolism: 6, 8
- Glutathione metabolism: 6, 4
- Citrate cycle (TCA cycle): 5, 6
- Lysine biosynthesis: 5, 11
- Butanoate metabolism: 5, 6
- Tryptophan metabolism: 5, 6
- Benzoate degradation: 5, 5
- Drug metabolism - other enzymes: 5, 3
- Methane metabolism: 4, 5
- Aminobenzoate degradation: 4, 7
- D-Glutamine and D-glutamate metabolism: 4, 5
- Starch and sucrose metabolism: 4, 5
- Vitamin B6 metabolism: 4, 1
- Chlorocyclohexane and chlorobenzene degradation: 4, 2
- Glyoxylate and dicarboxylate metabolism: 4, 5
- beta-Alanine metabolism: 3, 3
- Chloroalkane and chloroalkene degradation: 3, 2
- fatty acid beta-oxidation II (peroxisome): 3, 4
- Taurine and hypotaurine metabolism: 3, 3
- Carbon fixation in photosynthetic organisms: 3, 3
- Monoterpenoid biosynthesis: 3, 1
- Sulfur metabolism: 3, 3
- Biosynthesis of type II polyketide backbone: 3, 1
- Toluene degradation: 3, 1
- D-Alanine metabolism: 2, 3
- Butirosin and neomycin biosynthesis: 2, 3
- Aminoacyl-tRNA biosynthesis: 2, 3
- Styrene degradation: 2, 4
- Tyrosine metabolism: 2, 2
- Sphingolipid metabolism: 2, 2
- Pentose and glucuronate interconversions: 2, 2
- Limonene and pinene degradation: 2, 2
- Ascorbate and aldarate metabolism: 2, 2
- Kdo transfer to lipid IVA III (Chlamydia): 1, 4
- Inositol phosphate metabolism: 1, 1
- molybdenum cofactor biosynthesis: 1, 2
- Biosynthesis of unsaturated fatty acids: 1, 3
- Polyketide sugar unit biosynthesis: 1, 1
- glycerol degradation V: 1, 6
- citrate lyase activation: 1, 3
- N-Glycan biosynthesis: 1, 2
- Cyanoamino acid metabolism: 1, 1
- Phenylpropanoid biosynthesis: 1, 1
- Caprolactam degradation: 1, 2
- superpathway of seleno-compound metabolism: 1, 2
- Penicillin and cephalosporin biosynthesis: 1, 1
- Phosphonate and phosphinate metabolism: 1, 2
- Biosynthesis of ansamycins: 1, 2
- Tetracycline biosynthesis: 1, 1
- Steroid hormone biosynthesis: 1, 1
- Steroid degradation: 1, 1
- acetyl-CoA fermentation to butanoate II: 1, 1
- Valine, leucine and isoleucine biosynthesis: 1, 1
- Fluorobenzoate degradation: 1, 1
- C5-Branched dibasic acid metabolism: 1, 2
- superpathway of (Kdo)2-lipid A biosynthesis: 1, 1
- Fatty acid elongation: 1, 1
- superpathway of allantoin degradation in yeast: 1, 0
- formaldehyde assimilation I (serine pathway): 1, 0
- iron reduction and absorption: 1, 0
- superpathway of phospholipid biosynthesis I (bacteria): 1, 0
- nitrate reduction II (assimilatory): 1, 0
- superpathway of fatty acid biosynthesis II (plant): 1, 0
- coenzyme B/coenzyme M regeneration IV (H2-dependent): 1, 0

Biomass reaction Biomass Reaction: 0.4 Protein biosynthesis + 0.15 RNA transcription + 0.05 DNA replication + 0.05 Lipid + 0.2 Cofactor Pool + 20 H2O + 20 ATP => Biomass + 20 ADP + 20 Phosphate